MetaCyc:traumatin and (Z)-3-hexen-1-yl acetate biosynthesis in an organism or community that the file does not name
Subsystem of Model Exported from COBRA Toolbox (emilpaulitz/PCM), a genome-scale metabolic model of an organism or community that the file does not name. It holds 3 reactions and 3 genes.

1. 13-lipoperoxidase, EC 1.13.11.12
   O2, oxygen [chloroplast] + [FA0101] FA 18:3(9Z,12Z,15Z) [chloroplastMembrane] -> [FA0200] FA 18:3;O2 [(9Z,11E,15Z)-(13S)-Hydroperoxyoctadeca-9,11,15-trienoate] [chloroplastMembrane]
   Genes: ATShahdara_1G60220
   KEGG R07869

2. 13-lipoperoxidase, EC 1.13.11.12
   O2, oxygen [chloroplast] + [FA0101] FA 18:3(9Z,12Z,15Z) [chloroplastMembrane] -> [FA0200] FA 18:3;O2 [(9Z,11E,15Z)-(13S)-Hydroperoxyoctadeca-9,11,15-trienoate] [chloroplastMembrane]
   Genes: ATShahdara_1G64860
   KEGG R07869

3. 13-lipoperoxidase, EC 1.13.11.12
   O2, oxygen [chloroplast] + [FA0101] FA 18:3(9Z,12Z,15Z) [chloroplastMembrane] -> [FA0200] FA 18:3;O2 [(9Z,11E,15Z)-(13S)-Hydroperoxyoctadeca-9,11,15-trienoate] [chloroplastMembrane]
   Genes: ATShahdara_3G41560
   KEGG R07869

Genes: ATShahdara_1G60220, ATShahdara_1G64860, ATShahdara_3G41560